One subsystem of KBase model GCF_001543175.1, a genome-scale metabolic model of Aerococcus urinae: 3 reactions.
The model file names no subsystems; reactions are grouped by the subsystem or pathway that their identifiers have in BiGG, VMH, KEGG or MetaCyc, so a group may be only a fragment of its pathway.

- H+ + Fumarate + Acetoacetate → H2O + Fumarylacetoacetate in the cytosol. 4-fumarylacetoacetate fumarylhydrolase (EC 3.7.1.2), no gene assigned.
- Fumarylacetoacetate → 4-Maleylacetoacetate in the cytosol. 4-Maleylacetoacetate cis-trans-isomerase (EC 5.2.1.2), no gene assigned.
- H+ + 4-Maleylacetoacetate → O2 + Homogentisate in the cytosol. Homogentisate:oxygen 1,2-oxidoreductase (decyclizing) (EC 1.13.11.5), no gene assigned.

Subsystem: Tyrosine metabolism